# Microbial metabolism in diverse environments - Streptococcus constellatus subsp. pharyngis C232
KEGG pathway scon01120
Organism: Streptococcus constellatus subsp. pharyngis C232 (Prokaryotes > Bacteria > Bacilli > Streptococcus)
Projected from a reference pathway through KEGG orthologs, so not all of it need apply to this organism.
Class: Pathway map

Pentose phosphate pathway (Pentose phosphate cycle) (module M00004, complete in this genome)
Step 1: beta-D-Glucose 6-phosphate <=> D-Glucono-1,5-lactone 6-phosphate. beta-D-Glucose 6-phosphate + NADP+ <=> D-Glucono-1,5-lactone 6-phosphate + NADPH + H+ (R02736, EC 1.1.1.363, 1.1.1.49). Catalysed by glucose-6-phosphate 1-dehydrogenase: zwf (SCRE_1064). Alternatively: beta-D-Glucose 6-phosphate + NAD+ <=> D-Glucono-1,5-lactone 6-phosphate + NADH + H+ (R10907, EC 1.1.1.363). Catalysed by glucose-6-phosphate 1-dehydrogenase: zwf.
Step 2: D-Glucono-1,5-lactone 6-phosphate <=> 6-Phospho-D-gluconate. D-Glucono-1,5-lactone 6-phosphate + H2O <=> 6-Phospho-D-gluconate (R02035, EC 3.1.1.31). Catalysed by 6-phosphogluconolactonase: SCRE_0620.
Step 3: 6-Phospho-D-gluconate <=> D-Ribulose 5-phosphate. 6-Phospho-D-gluconate + NADP+ <=> D-Ribulose 5-phosphate + CO2 + NADPH + H+ (R01528, EC 1.1.1.44). Catalysed by 6-phosphogluconate dehydrogenase: gnd (SCRE_1474). Alternatively: 6-Phospho-D-gluconate + NAD+ <=> D-Ribulose 5-phosphate + CO2 + NADH + H+ (R10221, EC 1.1.1.343). Catalysed by 6-phosphogluconate dehydrogenase: gnd.
Step 4: D-Ribulose 5-phosphate <=> D-Xylulose 5-phosphate (R01529, EC 5.1.3.1). Catalysed by ribulose-phosphate 3-epimerase: rpe (SCRE_0189).
Step 5: From the product of step 3: D-Ribulose 5-phosphate <=> D-Ribose 5-phosphate. D-Ribose 5-phosphate <=> D-Ribulose 5-phosphate (R01056, EC 5.3.1.6). Catalysed by ribose 5-phosphate isomerase A: rpiA (SCRE_1297).
Step 6: D-Ribose 5-phosphate + D-Xylulose 5-phosphate <=> Sedoheptulose 7-phosphate + D-Glyceraldehyde 3-phosphate. Sedoheptulose 7-phosphate + D-Glyceraldehyde 3-phosphate <=> D-Ribose 5-phosphate + D-Xylulose 5-phosphate (R01641, EC 2.2.1.1). Catalysed by transketolase: tkt (SCRE_1670).
Step 7: Sedoheptulose 7-phosphate + D-Glyceraldehyde 3-phosphate <=> D-Erythrose 4-phosphate + D-Fructose 6-phosphate (R08575, EC 2.2.1.2). Catalysed by transaldolase: fsa (SCRE_1317), SCRE_1577.
Step 8: D-Erythrose 4-phosphate + D-Xylulose 5-phosphate <=> D-Fructose 6-phosphate + D-Glyceraldehyde 3-phosphate. D-Fructose 6-phosphate + D-Glyceraldehyde 3-phosphate <=> D-Erythrose 4-phosphate + D-Xylulose 5-phosphate (R01067, EC 2.2.1.1). Catalysed by transketolase: tkt.
Step 9: D-Fructose 6-phosphate <=> alpha-D-Glucose 6-phosphate. alpha-D-Glucose 6-phosphate <=> D-Fructose 6-phosphate (R13199, EC 5.3.1.9). Catalysed by glucose-6-phosphate isomerase: pgi (SCRE_0149).
Step 10: alpha-D-Glucose 6-phosphate <=> beta-D-Glucose 6-phosphate (R02739, EC 5.3.1.9). Catalysed by glucose-6-phosphate isomerase: pgi.

Ascorbate degradation, ascorbate => D-xylulose-5P (module M00550, complete in this genome)
Step 1: Ascorbate <=> L-Ascorbate 6-phosphate. Protein N(pi)-phospho-L-histidine + Ascorbate <=> Protein histidine + L-Ascorbate 6-phosphate (R07671, EC 2.7.1.194). Catalysed by ascorbate PTS system EIIA or EIIAB component: SCRE_1580, ptxA (SCRE_1676); ascorbate PTS system EIIB component: SCRE_1579, SCRE_1677; ascorbate PTS system EIIC component: sgaT1 (SCRE_1578), sgaT (SCRE_1678).
Step 2: L-Ascorbate 6-phosphate <=> 3-Dehydro-L-gulonate 6-phosphate. L-Ascorbate 6-phosphate + H2O <=> 3-Dehydro-L-gulonate 6-phosphate (R07677, EC 3.1.1.-). Catalysed by L-ascorbate 6-phosphate lactonase: SCRE_1671.
Step 3: 3-Dehydro-L-gulonate 6-phosphate <=> L-Xylulose 5-phosphate. 3-Dehydro-L-gulonate 6-phosphate + H+ <=> L-Xylulose 5-phosphate + CO2 (R07125, EC 4.1.1.85). Catalysed by 3-dehydro-L-gulonate-6-phosphate decarboxylase: ulaD (SCRE_1675).
Step 4: L-Xylulose 5-phosphate <=> L-Ribulose 5-phosphate. L-Ribulose 5-phosphate <=> L-Xylulose 5-phosphate (R03244, EC 5.1.3.22). Catalysed by L-ribulose-5-phosphate 3-epimerase: sga (SCRE_1674).
Step 5: L-Ribulose 5-phosphate <=> D-Xylulose 5-phosphate (R05850, EC 5.1.3.4). Catalysed by L-ribulose-5-phosphate 4-epimerase: araD (SCRE_1673).

Phosphate acetyltransferase-acetate kinase pathway, acetyl-CoA => acetate (module M00579, complete in this genome)
Step 1: Acetyl-CoA <=> Acetyl phosphate. Acetyl-CoA + Orthophosphate <=> CoA + Acetyl phosphate (R00230, EC 2.3.1.8). Catalysed by phosphate acetyltransferase: pta (SCRE_0723).
Step 2: Acetyl phosphate <=> Acetate. ATP + Acetate <=> ADP + Acetyl phosphate (R00315, EC 2.7.2.1). Catalysed by acetate kinase: ackA (SCRE_1681).

Reductive pentose phosphate cycle (Calvin cycle) (module M00165, partly present)
Step 1: CO2 + D-Ribulose 1,5-bisphosphate <=> 3-Phospho-D-glycerate. Reaction R00024. No gene is listed for this step.
Step 2: 3-Phospho-D-glycerate <=> 3-Phospho-D-glyceroyl phosphate. ATP + 3-Phospho-D-glycerate <=> ADP + 3-Phospho-D-glyceroyl phosphate (R01512, EC 2.7.2.3). Catalysed by phosphoglycerate kinase: pgk (SCRE_1693).
Step 3: 3-Phospho-D-glyceroyl phosphate <=> D-Glyceraldehyde 3-phosphate. D-Glyceraldehyde 3-phosphate + Orthophosphate + NAD+ <=> 3-Phospho-D-glyceroyl phosphate + NADH + H+ (R01061, EC 1.2.1.12). Catalysed by glyceraldehyde 3-phosphate dehydrogenase (phosphorylating): gap (SCRE_0199).
Step 4: D-Glyceraldehyde 3-phosphate <=> Glycerone phosphate (R01015, EC 5.3.1.1). Catalysed by triosephosphate isomerase (TIM): tpiA (SCRE_1303), SCRE_1887.
Step 5: D-Glyceraldehyde 3-phosphate + Glycerone phosphate <=> D-Fructose 1,6-bisphosphate. D-Fructose 1,6-bisphosphate <=> Glycerone phosphate + D-Glyceraldehyde 3-phosphate (R01068, EC 4.1.2.13). Catalysed by fructose-bisphosphate aldolase, class II: fba (SCRE_0354).
Step 6: D-Fructose 1,6-bisphosphate <=> D-Fructose 6-phosphate. D-Fructose 1,6-bisphosphate + H2O <=> D-Fructose 6-phosphate + Orthophosphate (R00762, EC 3.1.3.11). Catalysed by fructose-1,6-bisphosphatase III: SCRE_1011.
Step 7: D-Fructose 6-phosphate + D-Glyceraldehyde 3-phosphate <=> D-Erythrose 4-phosphate + D-Xylulose 5-phosphate. Reaction R01067 (tkt), as in step 8 of module M00004.
Step 8: D-Erythrose 4-phosphate + Glycerone phosphate <=> Sedoheptulose 1,7-bisphosphate. Sedoheptulose 1,7-bisphosphate <=> Glycerone phosphate + D-Erythrose 4-phosphate (R01829, EC 4.1.2.13). Catalysed by fructose-bisphosphate aldolase, class II: fba.
Step 9: From the product of step 7: D-Erythrose 4-phosphate + D-Fructose 6-phosphate <=> Sedoheptulose 7-phosphate + D-Glyceraldehyde 3-phosphate. Reaction R08575 (fsa, SCRE_1577), as in step 7 of module M00004.
Step 10: From the product of step 8: Sedoheptulose 1,7-bisphosphate <=> Sedoheptulose 7-phosphate. Reaction R01845. No gene is listed for this step.
Step 11: Sedoheptulose 7-phosphate + D-Glyceraldehyde 3-phosphate <=> D-Ribose 5-phosphate + D-Xylulose 5-phosphate. Reaction R01641 (tkt), as in step 6 of module M00004.
Step 12: D-Ribose 5-phosphate <=> D-Ribulose 5-phosphate. Reaction R01056 (rpiA), as in step 5 of module M00004.
Step 13: From the product of step 11: D-Xylulose 5-phosphate <=> D-Ribulose 5-phosphate. Reaction R01529 (rpe), as in step 4 of module M00004.
Step 14: D-Ribulose 5-phosphate <=> D-Ribulose 1,5-bisphosphate. Reaction R01523. No gene is listed for this step.

Semi-phosphorylative Entner-Doudoroff pathway, gluconate => glycerate-3P (module M00308, partly present)
Step 1: D-Gluconic acid <=> 2-Dehydro-3-deoxy-D-gluconate. Reaction R01538. No gene is listed for this step.
Step 2: 2-Dehydro-3-deoxy-D-gluconate <=> 2-Dehydro-3-deoxy-6-phospho-D-gluconate. ATP + 2-Dehydro-3-deoxy-D-gluconate <=> ADP + 2-Dehydro-3-deoxy-6-phospho-D-gluconate (R01541, EC 2.7.1.45). Catalysed by 2-dehydro-3-deoxygluconokinase: SCRE_1595.
Step 3: 2-Dehydro-3-deoxy-6-phospho-D-gluconate <=> D-Glyceraldehyde 3-phosphate + Pyruvate (R05605, EC 4.1.2.14). Catalysed by 2-dehydro-3-deoxyphosphogluconate aldolase / (4S)-4-hydroxy-2-oxoglutarate aldolase: SCRE_1596.
Step 4: D-Glyceraldehyde 3-phosphate <=> 3-Phospho-D-glyceroyl phosphate. Reaction R01061 (gap), as in step 3 of module M00165.
Step 5: 3-Phospho-D-glyceroyl phosphate <=> 3-Phospho-D-glycerate. Reaction R01512 (pgk), as in step 2 of module M00165.

C4-dicarboxylic acid cycle, phosphoenolpyruvate carboxykinase type (module M00170, partly present)
Step 1: Phosphoenolpyruvate <=> Oxaloacetate. Orthophosphate + Oxaloacetate <=> H2O + Phosphoenolpyruvate + CO2 (R00345, EC 4.1.1.31). Catalysed by phosphoenolpyruvate carboxylase: ppc (SCRE_1307).
Step 2: Oxaloacetate <=> L-Aspartate. Reaction R00355. No gene is listed for this step.
Step 3: L-Aspartate <=> Oxaloacetate. Reaction R00355. No gene is listed for this step.
Step 4: Oxaloacetate <=> Phosphoenolpyruvate. ATP + Oxaloacetate <=> ADP + Phosphoenolpyruvate + CO2 (R00341, EC 4.1.1.49). Catalysed by phosphoenolpyruvate carboxykinase (ATP): pckA (SCRE_0480).

Further reactions
Acetyl-CoA <=> Malonyl-CoA. ATP + Acetyl-CoA + HCO3- <=> ADP + Orthophosphate + Malonyl-CoA (R00742, EC 6.4.1.2). Catalysed by acetyl-CoA carboxylase, biotin carboxylase subunit: accC (SCRE_0304); acetyl-CoA carboxylase carboxyl transferase subunit alpha: accA (SCRE_0306); acetyl-CoA carboxylase carboxyl transferase subunit beta: accD (SCRE_0305); acetyl-CoA carboxylase biotin carboxyl carrier protein: accB (SCRE_0302).
Acetoacetyl-CoA <=> Acetyl-CoA. 2 Acetyl-CoA <=> CoA + Acetoacetyl-CoA (R00238, EC 2.3.1.9). Catalysed by acetyl-CoA C-acetyltransferase: SCRE_0884.
2-Hydroxymuconate <=> gamma-Oxalocrotonate (R03966, EC 5.3.2.6). Catalysed by 4-oxalocrotonate tautomerase: xylH (SCRE_0840).
Acetaldehyde <=> Acetyl-CoA. Acetaldehyde + CoA + NAD+ <=> Acetyl-CoA + NADH + H+ (R00228, EC 1.2.1.10). Catalysed by acetaldehyde dehydrogenase / alcohol dehydrogenase: adhE (SCRE_0089).
2-Hydroxy-5-methyl-cis,cis-muconate <=> 2-Oxo-5-methyl-cis-muconate (R05389, EC 5.3.2.6). Catalysed by 4-oxalocrotonate tautomerase: xylH.
Pyruvate <=> Phosphoenolpyruvate. ATP + Pyruvate + Orthophosphate <=> AMP + Phosphoenolpyruvate + Diphosphate (R00206, EC 2.7.9.1). Catalysed by pyruvate, orthophosphate dikinase: ppdK (SCRE_1014).
2-Oxoglutarate <=> L-Glutamate. L-Glutamate + NADP+ + H2O <=> 2-Oxoglutarate + Ammonia + NADPH + H+ (R00248, EC 1.4.1.4). Catalysed by glutamate dehydrogenase (NADP+): gdhA (SCRE_0243).
Glutaryl-CoA <=> Crotonoyl-CoA. Glutaryl-CoA + Electron-transferring flavoprotein <=> Crotonoyl-CoA + Reduced electron-transferring flavoprotein + CO2 (R02488, EC 1.3.8.6). Catalysed by glutaryl-CoA dehydrogenase: SCRE_0886.
L-Lysine <=> D-Lysine (R00460, EC 5.1.1.10). Catalysed by amino-acid racemase: SCRE_0061.
Glycine <=> L-Serine. 5,10-Methylenetetrahydrofolate + Glycine + H2O <=> Tetrahydrofolate + L-Serine (R00945, EC 2.1.2.1). Catalysed by glycine hydroxymethyltransferase: glyA (SCRE_0845).
D-Glycerate <=> 2-Phospho-D-glycerate. D-Glycerate + ATP <=> 2-Phospho-D-glycerate + ADP (R08572, EC 2.7.1.165). Catalysed by glycerate 2-kinase: SCRE_1036.
2-Phospho-D-glycerate <=> Phosphoenolpyruvate. 2-Phospho-D-glycerate <=> Phosphoenolpyruvate + H2O (R00658, EC 4.2.1.11). Catalysed by enolase 1/2/3: eno (SCRE_0912).
(3S)-3-Hydroxyadipyl-CoA <=> 3-Oxoadipyl-CoA. (3S)-3-Hydroxyadipyl-CoA + NAD+ <=> 3-Oxoadipyl-CoA + NADH + H+ (R06941, EC 1.1.1.157). Catalysed by 3-hydroxybutyryl-CoA dehydrogenase: hbd (SCRE_0885).
Formate + Tetrahydrofolate <=> 10-Formyltetrahydrofolate. Tetrahydrofolate + Formate + ATP <=> ADP + Orthophosphate + 10-Formyltetrahydrofolate (R00943, EC 6.3.4.3). Catalysed by formate--tetrahydrofolate ligase: fhs (SCRE_0730).
10-Formyltetrahydrofolate <=> 5,10-Methenyltetrahydrofolate. 5,10-Methenyltetrahydrofolate + H2O <=> 10-Formyltetrahydrofolate + H+ (R01655, EC 3.5.4.9). Catalysed by methylenetetrahydrofolate dehydrogenase (NADP+) / methenyltetrahydrofolate cyclohydrolase: folD (SCRE_1420).
5,10-Methenyltetrahydrofolate <=> 5,10-Methylenetetrahydrofolate. 5,10-Methylenetetrahydrofolate + NADP+ <=> 5,10-Methenyltetrahydrofolate + NADPH (R01220, EC 1.5.1.5). Catalysed by methylenetetrahydrofolate dehydrogenase (NADP+) / methenyltetrahydrofolate cyclohydrolase: folD.
L-Aspartate <=> 4-Phospho-L-aspartate. ATP + L-Aspartate <=> ADP + 4-Phospho-L-aspartate (R00480, EC 2.7.2.4). Catalysed by aspartate kinase: lysC (SCRE_0293).
4-Phospho-L-aspartate <=> L-Aspartate 4-semialdehyde. L-Aspartate 4-semialdehyde + Orthophosphate + NADP+ <=> 4-Phospho-L-aspartate + NADPH + H+ (R02291, EC 1.2.1.11). Catalysed by aspartate-semialdehyde dehydrogenase: asd (SCRE_0734).
D-Fructose 6-phosphate <=> D-Fructose 1,6-bisphosphate. ATP + D-Fructose 6-phosphate <=> ADP + D-Fructose 1,6-bisphosphate (R00756, EC 2.7.1.11). Catalysed by 6-phosphofructokinase 1: pfkA (SCRE_0694).
Pyruvate <=> Phosphoenolpyruvate. ATP + Pyruvate <=> ADP + Phosphoenolpyruvate (R00200, EC 2.7.1.40). Catalysed by pyruvate kinase: pyk (SCRE_0695).
Pyruvate <=> Acetyl-CoA. Pyruvate + CoA + NAD+ <=> Acetyl-CoA + CO2 + NADH + H+ (R00209, EC 1.2.1.104). Catalysed by pyruvate dehydrogenase E1 component subunit alpha: acoA (SCRE_0867); pyruvate dehydrogenase E1 component subunit beta: acoB (SCRE_0866); dihydrolipoyl dehydrogenase: acoL (SCRE_0864); pyruvate dehydrogenase E2 component (dihydrolipoyllysine-residue acetyltransferase): acoC (SCRE_0865).
Pyruvate <=> Acetyl-CoA. Acetyl-CoA + Formate <=> CoA + Pyruvate (R00212, EC 2.3.1.54). Catalysed by formate C-acetyltransferase: pfl (SCRE_0230).
(S)-3-Hydroxybutanoyl-CoA <=> Acetoacetyl-CoA. (S)-3-Hydroxybutanoyl-CoA + NADP+ <=> Acetoacetyl-CoA + NADPH + H+ (R01976, EC 1.1.1.157). Catalysed by 3-hydroxybutyryl-CoA dehydrogenase: hbd.
2-Oxoglutarate <=> Succinyl-CoA. 2-Oxoglutarate + CoA + NAD+ <=> Succinyl-CoA + CO2 + NADH + H+ (R08549, EC 1.2.1.105). Catalysed by dihydrolipoyl dehydrogenase: acoL.
D-Ribose 5-phosphate <=> 5-Phospho-alpha-D-ribose 1-diphosphate. ATP + D-Ribose 5-phosphate <=> AMP + 5-Phospho-alpha-D-ribose 1-diphosphate (R01049, EC 2.7.6.1). Catalysed by ribose-phosphate pyrophosphokinase: prs1 (SCRE_0041), SCRE_0718.
L-Serine <=> O-Acetyl-L-serine. L-Serine + Acetyl-CoA <=> O-Acetyl-L-serine + CoA (R00586, EC 2.3.1.30). Catalysed by serine O-acetyltransferase: cysE (SCRE_1611).
Hydrogen sulfide + O-Acetyl-L-serine <=> Acetate + L-Cysteine. O-Acetyl-L-serine + Hydrogen sulfide <=> L-Cysteine + Acetate (R00897, EC 2.5.1.47). Catalysed by cysteine synthase: cysK (SCRE_0440).
L-Serine <=> 5,10-Methylenetetrahydromethanopterin. L-Serine + 5,6,7,8-Tetrahydromethanopterin <=> 5,10-Methylenetetrahydromethanopterin + Glycine + H2O (R09099, EC 2.1.2.1). Catalysed by glycine hydroxymethyltransferase: glyA.
2-Phospho-D-glycerate <=> 3-Phospho-D-glycerate (R01518, EC 5.4.2.11). Catalysed by 2,3-bisphosphoglycerate-dependent phosphoglycerate mutase: SCRE_0686, gpmA (SCRE_1404).
alpha-D-Glucose 6-phosphate <=> beta-D-Fructose 6-phosphate (R02740, EC 5.3.1.9). Catalysed by glucose-6-phosphate isomerase: pgi.
L-2,4-Diaminobutanoate <=> 1,3-Diaminopropane. L-2,4-Diaminobutanoate <=> 1,3-Diaminopropane + CO2 (R07650, EC 4.1.1.86). Catalysed by L-2,4-diaminobutyrate decarboxylase: gadA (SCRE_1113).
Ammonia <=> L-Glutamine. ATP + L-Glutamate + Ammonia <=> ADP + Orthophosphate + L-Glutamine (R00253, EC 6.3.1.2). Catalysed by glutamine synthetase: glnA (SCRE_1690).
3'-Phosphoadenylyl sulfate <=> Adenylyl sulfate. 3'-Phosphoadenylyl sulfate + H2O <=> Adenylyl sulfate + Orthophosphate (R00508, EC 3.1.3.7). Catalysed by bifunctional oligoribonuclease and PAP phosphatase NrnA: SCRE_1334.
Carbamoyl phosphate <=> Ammonia + CO2. ATP + Ammonia + HCO3- <=> ADP + Carbamoyl phosphate + H2O (R00150, EC 2.7.2.2). Catalysed by carbamate kinase: arcC (SCRE_0576).
D-Glucose 1-phosphate <=> UDP-glucose. UTP + D-Glucose 1-phosphate <=> Diphosphate + UDP-glucose (R00289, EC 2.7.7.9). Catalysed by UTP--glucose-1-phosphate uridylyltransferase: galU (SCRE_1707).
O-Phospho-L-serine <=> L-Serine. O-Phospho-L-serine + H2O <=> L-Serine + Orthophosphate (R00582, EC 3.1.3.3). Catalysed by phosphoserine phosphatase: serB (SCRE_1037).
Ethanol <=> Acetaldehyde. Ethanol + NAD+ <=> Acetaldehyde + NADH + H+ (R00754, EC 1.1.1.1). Catalysed by acetaldehyde dehydrogenase / alcohol dehydrogenase: adhE; alcohol dehydrogenase, propanol-preferring: adhP (SCRE_0313).
D-Fructose 1-phosphate <=> Glycerone phosphate. D-Fructose 1-phosphate <=> Glycerone phosphate + D-Glyceraldehyde (R02568, EC 4.1.2.13). Catalysed by fructose-bisphosphate aldolase, class II: fba.
alpha-D-Glucose <=> beta-D-Glucose (R01602, EC 5.1.3.3). Catalysed by aldose 1-epimerase: galM (SCRE_0077).
beta-D-Glucose <=> beta-D-Glucose 6-phosphate. ATP + beta-D-Glucose <=> ADP + beta-D-Glucose 6-phosphate (R01600, EC 2.7.1.2). Catalysed by glucokinase: glcK (SCRE_0958).
alpha-D-Glucose <=> alpha-D-Glucose 6-phosphate. ATP + alpha-D-Glucose <=> ADP + alpha-D-Glucose 6-phosphate (R01786, EC 2.7.1.2). Catalysed by glucokinase: glcK.
D-Glucose 1-phosphate <=> alpha-D-Glucose 6-phosphate (R00959, EC 5.4.2.2). Catalysed by phosphoglucomutase: SCRE_0662, pgm (SCRE_0726).
Butanal <=> Butanoyl-CoA. Butanal + CoA + NAD+ <=> Butanoyl-CoA + NADH + H+ (R01172, EC 1.2.1.10). Catalysed by acetaldehyde dehydrogenase / alcohol dehydrogenase: adhE.
Benzoyl phosphate <=> Benzoate. Benzoyl phosphate + H2O <=> Benzoate + Orthophosphate (R01421, EC 3.6.1.7). Catalysed by acylphosphatase: acyP (SCRE_1457).
L-Homoserine <=> O-Phospho-L-homoserine. ATP + L-Homoserine <=> ADP + O-Phospho-L-homoserine (R01771, EC 2.7.1.39). Catalysed by homoserine kinase: thrB (SCRE_0753).
O-Phospho-L-homoserine <=> L-Threonine. O-Phospho-L-homoserine + H2O <=> L-Threonine + Orthophosphate (R01466, EC 4.2.3.1). Catalysed by threonine synthase: thrC (SCRE_0109).
L-Homoserine <=> L-Aspartate 4-semialdehyde. L-Homoserine + NAD+ <=> L-Aspartate 4-semialdehyde + NADH + H+ (R01773, EC 1.1.1.3). Catalysed by homoserine dehydrogenase: hom (SCRE_0752).
L-Homoserine <=> L-Aspartate 4-semialdehyde. L-Homoserine + NADP+ <=> L-Aspartate 4-semialdehyde + NADPH + H+ (R01775, EC 1.1.1.3). Catalysed by homoserine dehydrogenase: hom.
(S)-Lactate <=> Pyruvate. (S)-Lactate + NAD+ <=> Pyruvate + NADH + H+ (R00703, EC 1.1.1.27). Catalysed by L-lactate dehydrogenase: ldh (SCRE_0890).
(S)-Lactate <=> (S)-Malate. (S)-Malate <=> (S)-Lactate + CO2 (R11074, EC 4.1.1.101). Catalysed by malolactic enzyme: mleS (SCRE_1601).
N-Succinyl-LL-2,6-diaminoheptanedioate <=> LL-2,6-Diaminoheptanedioate. N-Succinyl-LL-2,6-diaminoheptanedioate + H2O <=> Succinate + LL-2,6-Diaminoheptanedioate (R02734, EC 3.5.1.18). Catalysed by succinyl-diaminopimelate desuccinylase: SCRE_1507.
D-Fructose <=> D-Fructose 1-phosphate. Protein N(pi)-phospho-L-histidine + D-Fructose <=> Protein histidine + D-Fructose 1-phosphate (R03232, EC 2.7.1.202). Catalysed by fructose PTS system EIIBC or EIIC component: fruA (SCRE_0667).
trans-3-Chloro-2-propene-1-ol <=> trans-3-Chloroallyl aldehyde. trans-3-Chloro-2-propene-1-ol + NAD+ <=> trans-3-Chloroallyl aldehyde + NADH + H+ (R05233, EC 1.1.1.1). Catalysed by acetaldehyde dehydrogenase / alcohol dehydrogenase: adhE; alcohol dehydrogenase, propanol-preferring: adhP.
cis-3-Chloro-2-propene-1-ol <=> cis-3-Chloroallyl aldehyde. cis-3-Chloro-2-propene-1-ol + NAD+ <=> cis-3-Chloroallyl aldehyde + NADH + H+ (R05234, EC 1.1.1.1). Catalysed by acetaldehyde dehydrogenase / alcohol dehydrogenase: adhE; alcohol dehydrogenase, propanol-preferring: adhP.
1-Hydroxymethylnaphthalene <=> 1-Naphthaldehyde. 1-Hydroxymethylnaphthalene + NAD+ <=> 1-Naphthaldehyde + NADH + H+ (R06917, EC 1.1.1.1). Catalysed by acetaldehyde dehydrogenase / alcohol dehydrogenase: adhE; alcohol dehydrogenase, propanol-preferring: adhP.
(2-Naphthyl)methanol <=> 2-Naphthaldehyde. (2-Naphthyl)methanol + NAD+ <=> 2-Naphthaldehyde + NADH + H+ (R06927, EC 1.1.1.1). Catalysed by acetaldehyde dehydrogenase / alcohol dehydrogenase: adhE; alcohol dehydrogenase, propanol-preferring: adhP.
3-Hydroxy-5-oxohexanoate <=> 3-Hydroxy-5-oxohexanoyl-CoA. 3-Hydroxy-5-oxohexanoate + Acetyl-CoA <=> 3-Hydroxy-5-oxohexanoyl-CoA + Acetate (R07832, EC 2.8.3.8). Catalysed by acetate CoA/acetoacetate CoA-transferase alpha subunit: ctfA (SCRE_0882); acetate CoA/acetoacetate CoA-transferase beta subunit: cftB (SCRE_0881).

Modules complete in this genome
Pentose phosphate pathway (Pentose phosphate cycle) (M00004)
Pentose phosphate pathway, oxidative phase, glucose-6P => ribulose-5P (M00006)
Pentose phosphate pathway, non-oxidative phase, fructose-6P => ribose-5P (M00007)
Ascorbate degradation, ascorbate => D-xylulose-5P (M00550)
Phosphate acetyltransferase-acetate kinase pathway, acetyl-CoA => acetate (M00579)
